Pathway: Metabolic pathways - Luidia clathrata (European starfish) (part 10 of 11)
KEGG pathway arun01100
Organism: Luidia clathrata (European starfish) (Eukaryotes > Animals > other Deuterostomes > Echinoderms)
Genes are placed on KEGG's reference pathway by orthology. The organism may not use every step.

[Further reactions]
- Protein lysine <=> Protein N6-methyl-L-lysine. Protein lysine + S-Adenosyl-L-methionine <=> Protein N6-methyl-L-lysine + S-Adenosyl-L-homocysteine (R03875, EC 2.1.1.354, 2.1.1.355, 2.1.1.356, 2.1.1.357, 2.1.1.361, 2.1.1.367, 2.1.1.60). Catalysed by [histone H3]-lysine9 N-methyltransferase (ecotropic virus integration site 1 protein): 117302620; [histone H3]-lysine4 N-trimethyltransferase MLL5: 117303394; [histone H3]-lysine9 N-trimethyltransferase SUV39H: 117306847; [histone H3]-lysine9 N-trimethyltransferase EHMT: 117303103; [histone H3]-lysine36 N-dimethyltransferase NSD2: 117295036; [histone H3]-lysine4/36 N-trimethyltransferase SMYD: 117303507; [histone H4]-lysine20 N-methyltransferase SETD8: 117290995; [histone H3]-lysine27 N-trimethyltransferase EZH2: 117291812; [histone H3]-lysine36 N-dimethyltransferase SETMAR: 117307259; calmodulin-lysine N-methyltransferase: 117289572; [histone H3]-lysine4 N-trimethyltransferase PRDM7/9: 117293587, 117305448.
- Protein N6-methyl-L-lysine <=> Protein N6,N6-dimethyl-L-lysine. S-Adenosyl-L-methionine + Protein N6-methyl-L-lysine <=> S-Adenosyl-L-homocysteine + Protein N6,N6-dimethyl-L-lysine (R04866, EC 2.1.1.354, 2.1.1.355, 2.1.1.356, 2.1.1.357, 2.1.1.362, 2.1.1.60). Catalysed by [histone H3]-lysine4 N-trimethyltransferase MLL5: 117303394; [histone H3]-lysine9 N-trimethyltransferase SUV39H: 117306847; [histone H3]-lysine9 N-trimethyltransferase EHMT: 117303103; [histone H3]-lysine36 N-dimethyltransferase NSD2: 117295036; [histone H3]-lysine4/36 N-trimethyltransferase SMYD: 117303507; [histone H4]-N-methyl-L-lysine20 N-methyltransferase: 117305132; [histone H3]-lysine27 N-trimethyltransferase EZH2: 117291812; [histone H3]-lysine36 N-dimethyltransferase SETMAR: 117307259; calmodulin-lysine N-methyltransferase: 117289572; [histone H3]-lysine4 N-trimethyltransferase PRDM7/9: 117293587, 117305448.
- Protein N6,N6-dimethyl-L-lysine <=> Protein N6,N6,N6-trimethyl-L-lysine. S-Adenosyl-L-methionine + Protein N6,N6-dimethyl-L-lysine <=> S-Adenosyl-L-homocysteine + Protein N6,N6,N6-trimethyl-L-lysine (R04867, EC 2.1.1.354, 2.1.1.355, 2.1.1.356, 2.1.1.60). Catalysed by [histone H3]-lysine4 N-trimethyltransferase MLL5: 117303394; [histone H3]-lysine9 N-trimethyltransferase SUV39H: 117306847; [histone H3]-lysine9 N-trimethyltransferase EHMT: 117303103; [histone H3]-lysine36 N-dimethyltransferase NSD2: 117295036; [histone H3]-lysine4/36 N-trimethyltransferase SMYD: 117303507; [histone H3]-lysine27 N-trimethyltransferase EZH2: 117291812; calmodulin-lysine N-methyltransferase: 117289572; [histone H3]-lysine4 N-trimethyltransferase PRDM7/9: 117293587, 117305448.
- Glutaminyl-tRNA <=> L-Glutamyl-tRNA(Gln). Glutaminyl-tRNA + L-Glutamate + Orthophosphate + ADP <=> L-Glutamyl-tRNA(Gln) + L-Glutamine + ATP + H2O (R03905, EC 6.3.5.7). Catalysed by aspartyl-tRNA(Asn)/glutamyl-tRNA(Gln) amidotransferase subunit A: 117296589, 117299399, 117303246, 117304946, 117305281, 117305349; aspartyl-tRNA(Asn)/glutamyl-tRNA(Gln) amidotransferase subunit B: 117305511; aspartyl-tRNA(Asn)/glutamyl-tRNA(Gln) amidotransferase subunit C: 117290504.
- Chondroitin <=> Dermatan (R04104, EC 5.1.3.19). Catalysed by chondroitin-glucuronate 5-epimerase: 117289232.
- 3-Hydroxyisovaleryl-CoA <=> 3-Methylcrotonyl-CoA. 3-Hydroxyisovaleryl-CoA <=> 3-Methylcrotonyl-CoA + H2O (R04137, EC 4.2.1.17). Catalysed by enoyl-CoA hydratase: 117293121; enoyl-CoA hydratase / 3-hydroxyacyl-CoA dehydrogenase / 3,2-trans-enoyl-CoA isomerase: 117299859; enoyl-CoA hydratase / long-chain 3-hydroxyacyl-CoA dehydrogenase: 117304517.
- 2-Acyl-1-alkyl-sn-glycero-3-phosphate <=> 1-Alkyl-2-acylglycerol. 2-Acyl-1-alkyl-sn-glycero-3-phosphate + H2O <=> 1-Alkyl-2-acylglycerol + Orthophosphate (R04162, EC 3.1.3.4). Catalysed by phospholipid phosphatase: 117290172, 117290779.
- Globoside <=> alpha-D-Galactosyl-(1->4)-beta-D-galactosyl-(1->4)-beta-D-glucosyl-(1<->1)-ceramide. alpha-D-Galactosyl-(1->4)-beta-D-galactosyl-(1->4)-beta-D-glucosyl-(1<->1)-ceramide + N-Acetyl-D-galactosamine <=> Globoside + H2O (R04184, EC 3.2.1.52). Catalysed by hexosaminidase: 117295511.
- (2S,3S)-3-Hydroxy-2-methylbutanoyl-CoA <=> 2-Methylacetoacetyl-CoA. (2S,3S)-3-Hydroxy-2-methylbutanoyl-CoA + NAD+ <=> 2-Methylacetoacetyl-CoA + NADH + H+ (R04203, EC 1.1.1.178, 1.1.1.35). Catalysed by 3-hydroxyacyl-CoA dehydrogenase: 117303781; enoyl-CoA hydratase / 3-hydroxyacyl-CoA dehydrogenase / 3,2-trans-enoyl-CoA isomerase: 117299859; 3-hydroxyacyl-CoA dehydrogenase / 3-hydroxy-2-methylbutyryl-CoA dehydrogenase: 117302867.
- (2S,3S)-3-Hydroxy-2-methylbutanoyl-CoA <=> 2-Methylbut-2-enoyl-CoA. (2S,3S)-3-Hydroxy-2-methylbutanoyl-CoA <=> 2-Methylbut-2-enoyl-CoA + H2O (R04204, EC 4.2.1.17). Catalysed by enoyl-CoA hydratase: 117293121; enoyl-CoA hydratase / 3-hydroxyacyl-CoA dehydrogenase / 3,2-trans-enoyl-CoA isomerase: 117299859; enoyl-CoA hydratase / long-chain 3-hydroxyacyl-CoA dehydrogenase: 117304517.
- 2-Methylbut-2-enoyl-CoA <=> (S)-2-Methylbutanoyl-CoA. (S)-2-Methylbutanoyl-CoA + Acceptor <=> 2-Methylbut-2-enoyl-CoA + Reduced acceptor (R03172, EC 1.3.8.1, 1.3.8.5, 1.3.8.7). Catalysed by butyryl-CoA dehydrogenase: 117290884; acyl-CoA dehydrogenase: 117302902; short-chain 2-methylacyl-CoA dehydrogenase: 117294984.
- 2-Aminoethylphosphonate <=> CMP-2-aminoethylphosphonate. CTP + 2-Aminoethylphosphonate <=> Diphosphate + CMP-2-aminoethylphosphonate (R04247, EC 2.7.7.14). Catalysed by ethanolamine-phosphate cytidylyltransferase: 117292885.
- CMP-2-aminoethylphosphonate <=> Diacylglyceryl-2-aminoethylphosphonate. CMP-2-aminoethylphosphonate + 1,2-Diacyl-sn-glycerol <=> CMP + Diacylglyceryl-2-aminoethylphosphonate (R04920, EC 2.7.8.1). Catalysed by ethanolaminephosphotransferase: 117304571.
- trans-3-Hydroxy-L-proline <=> 1-Pyrroline-2-carboxylate. trans-3-Hydroxy-L-proline <=> 1-Pyrroline-2-carboxylate + H2O (R04374, EC 4.2.1.77). Catalysed by trans-L-3-hydroxyproline dehydratase: 117292080, 117292097.
- O-1-Alk-1-enyl-2-acyl-sn-glycero-3-phosphoethanolamine <=> 1-Alkyl-2-acylglycerophosphoethanolamine. 1-Alkyl-2-acylglycerophosphoethanolamine + 2 Ferrocytochrome b5 + Oxygen + 2 H+ <=> O-1-Alk-1-enyl-2-acyl-sn-glycero-3-phosphoethanolamine + 2 Ferricytochrome b5 + 2 H2O (R04571, EC 1.14.19.77). Catalysed by plasmanylethanolamine desaturase: 117289440.
- O-1-Alk-1-enyl-2-acyl-sn-glycero-3-phosphoethanolamine <=> 1-Alkenyl-2-acylglycerol. O-1-Alk-1-enyl-2-acyl-sn-glycero-3-phosphoethanolamine + CMP <=> 1-Alkenyl-2-acylglycerol + CDP-ethanolamine (R07384, EC 2.7.8.1). Catalysed by ethanolaminephosphotransferase: 117304571.
- O-1-Alk-1-enyl-2-acyl-sn-glycero-3-phosphoethanolamine <=> 2-Acyl-1-(1-alkenyl)-sn-glycero-3-phosphate. O-1-Alk-1-enyl-2-acyl-sn-glycero-3-phosphoethanolamine + H2O <=> 2-Acyl-1-(1-alkenyl)-sn-glycero-3-phosphate + Ethanolamine (R07385, EC 3.1.4.4). Catalysed by phospholipase D1/2: 117291268; phospholipase D3/4: 117290869.
- Phosphatidylinositol-3,4,5-trisphosphate <=> 1-Phosphatidyl-D-myo-inositol 4,5-bisphosphate. Phosphatidylinositol-3,4,5-trisphosphate + H2O <=> 1-Phosphatidyl-D-myo-inositol 4,5-bisphosphate + Orthophosphate (R04513, EC 3.1.3.67). Catalysed by phosphatidylinositol-3,4,5-trisphosphate 3-phosphatase and dual-specificity protein phosphatase PTEN: 117303724, 117303971.
- Phosphatidylinositol-3,4,5-trisphosphate <=> 1-Phosphatidyl-D-myo-inositol 4,5-bisphosphate. ATP + 1-Phosphatidyl-D-myo-inositol 4,5-bisphosphate <=> ADP + Phosphatidylinositol-3,4,5-trisphosphate (R04545, EC 2.7.1.153). Catalysed by phosphatidylinositol-4,5-bisphosphate 3-kinase catalytic subunit alpha/beta/delta: 117302233, 117302252.
- D-Galactosyl-N-acetyl-D-galactosaminyl-(N-acetylneuraminyl)-D-galactosyl-D-glucosylceramide <=> N-Acetyl-D-galactosaminyl-(N-acetylneuraminyl)-D-galactosyl-D-glucosylceramide. D-Galactosyl-N-acetyl-D-galactosaminyl-(N-acetylneuraminyl)-D-galactosyl-D-glucosylceramide + H2O <=> N-Acetyl-D-galactosaminyl-(N-acetylneuraminyl)-D-galactosyl-D-glucosylceramide + D-Galactose (R04633, EC 3.2.1.23). Catalysed by beta-galactosidase: 117300107.
- N-Acetyl-D-galactosaminyl-(N-acetylneuraminyl)-D-galactosyl-D-glucosylceramide <=> GM3. N-Acetyl-D-galactosaminyl-(N-acetylneuraminyl)-D-galactosyl-D-glucosylceramide + H2O <=> GM3 + N-Acetyl-D-galactosamine (R04586, EC 3.2.1.52). Catalysed by hexosaminidase: 117295511.
- GM3 <=> Lactosylceramide. Lactosylceramide + N-Acetylneuraminate <=> GM3 + H2O (R03491, EC 3.2.1.18). Catalysed by sialidase-1: 117298863, 117303206; sialidase-2/3/4: 117291299, 117291441, 117291758, 117291792.
- 21-Deoxycortisol <=> 11beta-Hydroxyprogesterone. 21-Deoxycortisol + [Oxidized NADPH---hemoprotein reductase] + H2O <=> 11beta-Hydroxyprogesterone + [Reduced NADPH---hemoprotein reductase] + Oxygen (R04852, EC 1.14.14.19). Catalysed by steroid 17alpha-monooxygenase / 17alpha-hydroxyprogesterone deacetylase: 117299790, 117304840.
- 5-Hydroxyindoleacetaldehyde <=> 5-Hydroxyindoleacetate. 5-Hydroxyindoleacetaldehyde + NAD+ + H2O <=> 5-Hydroxyindoleacetate + H+ + NADH (R04903, EC 1.2.1.3). Catalysed by aldehyde dehydrogenase (NAD+): 117291540, 117291868, 117295489, 117299232; aldehyde dehydrogenase family 9 member A1: 117302874; aldehyde dehydrogenase family 7 member A1: 117295611.
- 5-Hydroxykynurenamine <=> 4,6-Dihydroxyquinoline. 5-Hydroxykynurenamine + H2O + Oxygen <=> 4,6-Dihydroxyquinoline + Ammonia + Hydrogen peroxide + H2O (R04908, EC 1.4.3.4). Catalysed by monoamine oxidase: 117289023, 117292672, 117298441, 117299418, 117302871, 117302882.
- 5-Hydroxykynurenamine <=> 5-Hydroxykynurenine. 5-Hydroxykynurenamine + CO2 <=> 5-Hydroxykynurenine (R04909, EC 4.1.1.28). Catalysed by aromatic-L-amino-acid/L-tryptophan decarboxylase: 117290426, 117290891, 117302638.
- Se-Methyl-L-selenocysteine <=> Methaneselenol. Se-Methyl-L-selenocysteine + H2O <=> Pyruvate + Ammonia + Methaneselenol (R09366, EC 4.4.1.1, 4.4.1.13). Catalysed by kynurenine---oxoglutarate transaminase / cysteine-S-conjugate beta-lyase / glutamine---phenylpyruvate transaminase: 117302977; cystathionine gamma-lyase: 117297955.
- L-Selenocystathionine <=> Selenohomocysteine. L-Selenocystathionine + H2O <=> Selenohomocysteine + Ammonia + Pyruvate (R04941, EC 4.4.1.13). Catalysed by kynurenine---oxoglutarate transaminase / cysteine-S-conjugate beta-lyase / glutamine---phenylpyruvate transaminase: 117302977.
- Selenohomocysteine <=> L-Selenomethionine. Selenohomocysteine + 5-Methyltetrahydropteroyltri-L-glutamate <=> L-Selenomethionine + Tetrahydropteroyltri-L-glutamate (R09365, EC 2.1.1.13). Catalysed by 5-methyltetrahydrofolate--homocysteine methyltransferase: 117288011.
- L-Selenomethionine <=> Methaneselenol. L-Selenomethionine + H2O <=> Methaneselenol + Ammonia + 2-Oxobutanoate (R04770, EC 4.4.1.1). Catalysed by cystathionine gamma-lyase: 117297955.
- L-Selenomethionine <=> Selenomethionyl-tRNA(Met). ATP + L-Selenomethionine + tRNA(Met) <=> AMP + Diphosphate + Selenomethionyl-tRNA(Met) (R04773, EC 6.1.1.10). Catalysed by methionyl-tRNA synthetase: 117287867, 117298388.
- D-Urobilinogen <=> Bilirubin beta-diglucuronide. Bilirubin beta-diglucuronide + 2 H2O + 3 Reduced acceptor <=> D-Urobilinogen + 2 D-Glucuronate + 3 Acceptor (R04979, EC 3.2.1.31). Catalysed by beta-glucuronidase: 117290308.
- GA1 <=> GA2. GA1 + H2O <=> GA2 + D-Galactose (R05112, EC 3.2.1.23). Catalysed by beta-galactosidase: 117300107.
- GA2 <=> Lactosylceramide. GA2 + H2O <=> Lactosylceramide + N-Acetyl-D-galactosamine (R03492, EC 3.2.1.52). Catalysed by hexosaminidase: 117295511.
- trans-3-Chloroacrylic acid <=> trans-3-Chloroallyl aldehyde. trans-3-Chloroallyl aldehyde + H2O <=> trans-3-Chloroacrylic acid + 2 H+ (R05237, EC 1.2.1.3). Catalysed by aldehyde dehydrogenase (NAD+): 117291540, 117291868, 117295489, 117299232.
- trans-3-Chloroallyl aldehyde <=> trans-3-Chloro-2-propene-1-ol. trans-3-Chloro-2-propene-1-ol + NAD+ <=> trans-3-Chloroallyl aldehyde + NADH + H+ (R05233, EC 1.1.1.1). Catalysed by S-(hydroxymethyl)glutathione dehydrogenase / alcohol dehydrogenase: 117304021.
- cis-3-Chloroacrylic acid <=> cis-3-Chloroallyl aldehyde. cis-3-Chloroallyl aldehyde + H2O <=> cis-3-Chloroacrylic acid + 2 H+ (R05238, EC 1.2.1.3). Catalysed by aldehyde dehydrogenase (NAD+): 117291540, 117291868, 117295489, 117299232.
- cis-3-Chloroallyl aldehyde <=> cis-3-Chloro-2-propene-1-ol. cis-3-Chloro-2-propene-1-ol + NAD+ <=> cis-3-Chloroallyl aldehyde + NADH + H+ (R05234, EC 1.1.1.1). Catalysed by S-(hydroxymethyl)glutathione dehydrogenase / alcohol dehydrogenase: 117304021.
- Chloroacetic acid <=> Chloroacetaldehyde. Chloroacetaldehyde + NAD+ + H2O <=> Chloroacetic acid + NADH + H+ (R05286, EC 1.2.1.3). Catalysed by aldehyde dehydrogenase (NAD+): 117291540, 117291868, 117295489, 117299232.
- Sialyl-Tn antigen <=> Tn antigen. CMP-N-acetylneuraminate + Tn antigen <=> CMP + Sialyl-Tn antigen (R05911, EC 2.4.3.3). Catalysed by alpha-N-acetylgalactosaminide alpha-2,6-sialyltransferase (sialyltransferase 7A): 117299795, 117299834, 117299835, 117300314, 117300379, 117300413, 117307266.
- GT1aalpha <=> GD1a. CMP-N-acetylneuraminate + GD1a <=> CMP + GT1aalpha (R05945). Catalysed by N-acetylgalactosaminide alpha-2,6-sialyltransferase (sialyltransferase 7F): 117289552, 117294646.
- GQ1balpha <=> GT1b. CMP-N-acetylneuraminate + GT1b <=> CMP + GQ1balpha (R05951). Catalysed by N-acetylgalactosaminide alpha-2,6-sialyltransferase (sialyltransferase 7F): 117289552, 117294646.
- GD1a <=> GM1b. CMP-N-acetylneuraminate + GM1b <=> CMP + GD1a (R05959, EC 2.4.3.7). Catalysed by N-acetylgalactosaminide alpha-2,6-sialyltransferase (sialyltransferase 7C): 117303534; N-acetylgalactosaminide alpha-2,6-sialyltransferase (sialyltransferase 7D): 117291496, 117292783, 117293820, 117297771, 117297772, 117297854; N-acetylgalactosaminide alpha-2,6-sialyltransferase (sialyltransferase 7E): 117293231, 117293655, 117297410; N-acetylgalactosaminide alpha-2,6-sialyltransferase (sialyltransferase 7F): 117289552, 117294646.
- Forssman antigen <=> Globoside. H2O + Forssman antigen <=> N-Acetyl-D-galactosamine + Globoside (R05966, EC 3.2.1.49). Catalysed by alpha-N-acetylgalactosaminidase: 117293333, 117293334, 117293335, 117305520.
- L-Allothreonine <=> Glycine. L-Allothreonine <=> Glycine + Acetaldehyde (R06171, EC 4.1.2.48). Catalysed by threonine aldolase: 117292351, 117292352.
- 20-HETE <=> Arachidonate. Arachidonate + [Reduced NADPH---hemoprotein reductase] + Oxygen <=> 20-HETE + [Oxidized NADPH---hemoprotein reductase] + H2O (R07041, EC 1.14.14.80). Catalysed by long-chain fatty acid omega-monooxygenase: 117290228, 117290484, 117291142, 117296751, 117298259, 117298521, 117299889, 117301605, 117305179, 117305189, 117305873, 117306948, 117307146, 117307153, 117307359.
- 11H-14,15-EETA <=> 15(S)-HPETE. 15(S)-HPETE <=> 11H-14,15-EETA (R07043, EC 1.14.14.1). Catalysed by cytochrome P450 family 2 subfamily J: 117287782, 117288024, 117288160, 117288161, 117288273, 117288601, 117289770, 117294724, 117298615, 117299860, 117299861, 117301387, 117303760, 117304080, 117304753, 117304847, 117304890, 117305170, 117307185.
- 15(S)-HPETE <=> 15H-11,12-EETA (R07042, EC 1.14.14.1). Catalysed by cytochrome P450 family 2 subfamily J: 117287782, 117288024, 117288160, 117288161, 117288273, 117288601, 117289770, 117294724, 117298615, 117299860, 117299861, 117301387, 117303760, 117304080, 117304753, 117304847, 117304890, 117305170, 117307185.
- 15H-11,12-EETA <=> 11,12,15-THETA. 15H-11,12-EETA + H2O <=> 11,12,15-THETA (R07044, EC 1.14.14.1). Catalysed by cytochrome P450 family 2 subfamily J: 117287782, 117288024, 117288160, 117288161, 117288273, 117288601, 117289770, 117294724, 117298615, 117299860, 117299861, 117301387, 117303760, 117304080, 117304753, 117304847, 117304890, 117305170, 117307185.
- 11H-14,15-EETA <=> 11,14,15-THETA. 11H-14,15-EETA + H2O <=> 11,14,15-THETA (R07045, EC 1.14.14.1). Catalysed by cytochrome P450 family 2 subfamily J: 117287782, 117288024, 117288160, 117288161, 117288273, 117288601, 117289770, 117294724, 117298615, 117299860, 117299861, 117301387, 117303760, 117304080, 117304753, 117304847, 117304890, 117305170, 117307185.
- 19(S)-HETE <=> Arachidonate. Arachidonate + [Reduced NADPH---hemoprotein reductase] + Oxygen <=> 19(S)-HETE + [Oxidized NADPH---hemoprotein reductase] + H2O (R07046, EC 1.14.14.1, 1.14.14.80). Catalysed by cytochrome P450 family 2 subfamily J: 117287782, 117288024, 117288160, 117288161, 117288273, 117288601, 117289770, 117294724, 117298615, 117299860, 117299861, 117301387, 117303760, 117304080, 117304753, 117304847, 117304890, 117305170, 117307185; long-chain fatty acid omega-monooxygenase: 117290228, 117290484, 117291142, 117296751, 117298259, 117298521, 117299889, 117301605, 117305179, 117305189, 117305873, 117306948, 117307146, 117307153, 117307359.
- 9(10)-EpOME <=> Linoleate. Linoleate + Oxygen + NADPH + H+ <=> 9(10)-EpOME + NADP+ + H2O (R07055, EC 1.14.14.1). Catalysed by cytochrome P450 family 2 subfamily J: 117287782, 117288024, 117288160, 117288161, 117288273, 117288601, 117289770, 117294724, 117298615, 117299860, 117299861, 117301387, 117303760, 117304080, 117304753, 117304847, 117304890, 117305170, 117307185; cytochrome P450 family 3 subfamily A: 117288752, 117288760, 117288972, 117289098, 117289099, 117289265, 117289266, 117295059, 117299914, 117300572, 117305235.
- 12(13)-EpOME <=> Linoleate. Linoleate + Oxygen + NADPH + H+ <=> 12(13)-EpOME + NADP+ + H2O (R07056, EC 1.14.14.1). Catalysed by cytochrome P450 family 2 subfamily J: 117287782, 117288024, 117288160, 117288161, 117288273, 117288601, 117289770, 117294724, 117298615, 117299860, 117299861, 117301387, 117303760, 117304080, 117304753, 117304847, 117304890, 117305170, 117307185; cytochrome P450 family 3 subfamily A: 117288752, 117288760, 117288972, 117289098, 117289099, 117289265, 117289266, 117295059, 117299914, 117300572, 117305235.
- 1-(1-Alkenyl)-sn-glycero-3-phosphoethanolamine <=> O-1-Alk-1-enyl-2-acyl-sn-glycero-3-phosphoethanolamine. O-1-Alk-1-enyl-2-acyl-sn-glycero-3-phosphoethanolamine + H2O <=> 1-(1-Alkenyl)-sn-glycero-3-phosphoethanolamine + Carboxylate (R07379, EC 3.1.1.4). Catalysed by secretory phospholipase A2: 117290934, 117291265, 117295023, 117297340, 117297483, 117303657; phospholipase B1, membrane-associated: 117294822; calcium-independent phospholipase A2: 117292905.
- 1-(1-Alkenyl)-sn-glycero-3-phosphoethanolamine <=> 1-(1-Alkenyl)-sn-glycero-3-phosphate. 1-(1-Alkenyl)-sn-glycero-3-phosphoethanolamine + H2O <=> 1-(1-Alkenyl)-sn-glycero-3-phosphate + Ethanolamine (R07388, EC 3.1.4.39). Catalysed by lysophospholipase D: 117290724.
- 9-cis-Retinal <=> 9-cis-Retinoic acid. 9-cis-Retinal + NAD+ + H2O <=> 9-cis-Retinoic acid + NADH + H+ (R08385, EC 1.2.1.36). Catalysed by retinal dehydrogenase: 117292772, 117295497.
- 9-cis-Retinol <=> 9-cis-Retinal. 9-cis-Retinol + NADP+ <=> 9-cis-Retinal + NADPH + H+ (R08383, EC 1.1.1.-). Catalysed by dehydrogenase/reductase SDR family member 4: 117289732; retinol dehydrogenase 12: 117289898, 117290100, 117290101, 117290703, 117290704, 117290705, 117290706, 117290707, 117291954, 117294476, 117297842, 117301264.
- Allopregnanolone <=> 5alpha-Pregnane-3alpha,17alpha-diol-20-one. Allopregnanolone + [Reduced NADPH---hemoprotein reductase] + Oxygen <=> 5alpha-Pregnane-3alpha,17alpha-diol-20-one + [Oxidized NADPH---hemoprotein reductase] + H2O (R13213, EC 1.14.14.19). Catalysed by steroid 17alpha-monooxygenase / 17alpha-hydroxyprogesterone deacetylase: 117299790, 117304840.
- N-Acetyl-D-galactosamine <=> N-Acetyl-alpha-D-galactosamine 1-phosphate. N-Acetyl-D-galactosamine + ATP <=> N-Acetyl-alpha-D-galactosamine 1-phosphate + ADP (R08967, EC 2.7.1.157). Catalysed by N-acetylgalactosamine kinase: 117295919.
- Links Long-chain acyl-CoA and CoA. Long-chain acyl-CoA + H2O <=> Long-chain fatty acid + CoA (R09450, EC 3.1.2.2). Catalysed by acyl-coenzyme A thioesterase THEM4: 117295493, 117295950; acyl-coenzyme A thioesterase 7: 117302238.
- Prostaglandin F2alpha <=> Prostaglandin H2. Thioredoxin + Prostaglandin H2 <=> Thioredoxin disulfide + Prostaglandin F2alpha (R09506, EC 1.11.1.20). Catalysed by prostamide/prostaglandin F2alpha synthase: 117304845.
- Phosphatidylinositol-3,4,5-trisphosphate <=> 1-Phosphatidyl-1D-myo-inositol 3,4-bisphosphate. Phosphatidylinositol-3,4,5-trisphosphate + H2O <=> 1-Phosphatidyl-1D-myo-inositol 3,4-bisphosphate + Orthophosphate (R09827, EC 3.1.3.36, 3.1.3.86). Catalysed by inositol polyphosphate 5-phosphatase INPP5B/F: 117296279; phosphatidylinositol-3,4,5-trisphosphate 5-phosphatase 2: 117298482; inositol polyphosphate 5-phosphatase INPP5E: 117303490; synaptojanin: 117299086.
- Leukotriene C4 <=> Leukotriene D4. Leukotriene C4 + H2O <=> Leukotriene D4 + L-Glutamate (R09875, EC 3.4.19.14). Catalysed by gamma-glutamyltranspeptidase / glutathione hydrolase / leukotriene-C4 hydrolase: 117290556, 117290805, 117296183, 117296184, 117300830.
- 1D-chiro-Inositol <=> 1-Keto-D-chiro-inositol. 1D-chiro-Inositol + NAD+ <=> 1-Keto-D-chiro-inositol + NADH + H+ (R09951, EC 1.1.1.369). Catalysed by myo-inositol 2-dehydrogenase / D-chiro-inositol 1-dehydrogenase: 117302247.
- 2,3-Epoxymenaquinone <=> Menaquinol. 2,3-Epoxymenaquinone + Gla protein + H2O <=> Menaquinol + Gla protein precursor + CO2 + Oxygen (R09991, EC 4.1.1.90). Catalysed by vitamin K-dependent gamma-carboxylase: 117303918.
- 2,3-Epoxymenaquinone <=> Menaquinone. 2,3-Epoxymenaquinone + Dithiothreitol <=> Menaquinone + Oxidized dithiothreitol + H2O (R09992, EC 1.17.4.4). Catalysed by vitamin-K-epoxide reductase (warfarin-sensitive): 117290786.
- Linamarin <=> Acetone cyanohydrin. Linamarin + H2O <=> Acetone cyanohydrin + beta-D-Glucose (R10040, EC 3.2.1.21). Catalysed by beta-glucosidase: 117295780.
- Very-long-chain (3R)-3-hydroxyacyl-CoA <=> Very-long-chain 3-oxoacyl-CoA. Very-long-chain (3R)-3-hydroxyacyl-CoA + NADP+ <=> Very-long-chain 3-oxoacyl-CoA + NADPH + H+ (R10826, EC 1.1.1.330). Catalysed by 17beta-estradiol 17-dehydrogenase / very-long-chain 3-oxoacyl-CoA reductase: 117299297.
- Very-long-chain (3R)-3-hydroxyacyl-CoA <=> Very-long-chain trans-2,3-dehydroacyl-CoA. Very-long-chain (3R)-3-hydroxyacyl-CoA <=> Very-long-chain trans-2,3-dehydroacyl-CoA + H2O (R10827, EC 4.2.1.134). Catalysed by very-long-chain (3R)-3-hydroxyacyl-CoA dehydratase: 117295492, 117300858.
- 1-Phosphatidyl-1D-myo-inositol 3,5-bisphosphate <=> 1-Phosphatidyl-1D-myo-inositol 5-phosphate. 1-Phosphatidyl-1D-myo-inositol 3,5-bisphosphate + H2O <=> 1-Phosphatidyl-1D-myo-inositol 5-phosphate + Orthophosphate (R10928, EC 3.1.3.95). Catalysed by myotubularin-related protein 1/2: 117293275; myotubularin-related protein 3/4: 117290142; myotubularin-related protein 6/7/8: 117293825; myotubularin-related protein 14: 117307467.
- 1-Phosphatidyl-1D-myo-inositol 5-phosphate <=> 1-Phosphatidyl-D-myo-inositol 4,5-bisphosphate. ATP + 1-Phosphatidyl-1D-myo-inositol 5-phosphate <=> ADP + 1-Phosphatidyl-D-myo-inositol 4,5-bisphosphate (R05803, EC 2.7.1.149). Catalysed by 1-phosphatidylinositol-5-phosphate 4-kinase: 117300042.
- (S)-2-Aminobutanoate <=> 2-Oxobutanoate. (S)-2-Aminobutanoate + 2-Oxoglutarate <=> 2-Oxobutanoate + L-Glutamate (R10991, EC 2.6.1.42). Catalysed by branched-chain amino acid aminotransferase: 117305431.
- (S)-2-Aminobutanoate <=> 2-Oxobutanoate. L-Alanine + 2-Oxobutanoate <=> Pyruvate + (S)-2-Aminobutanoate (R10992, EC 2.6.1.44). Catalysed by alanine-glyoxylate transaminase / (R)-3-amino-2-methylpropionate-pyruvate transaminase: 117305989.
- (S)-2-Aminobutanoate <=> gamma-L-Glutamyl-L-2-aminobutyrate. ATP + L-Glutamate + (S)-2-Aminobutanoate <=> ADP + Orthophosphate + gamma-L-Glutamyl-L-2-aminobutyrate (R10993, EC 6.3.2.2). Catalysed by glutamate---cysteine ligase catalytic subunit: 117300984; glutamate---cysteine ligase regulatory subunit: 117303449.
- gamma-L-Glutamyl-L-2-aminobutyrate <=> Ophthalmate. ATP + gamma-L-Glutamyl-L-2-aminobutyrate + Glycine <=> ADP + Orthophosphate + Ophthalmate (R10994, EC 6.3.2.3). Catalysed by glutathione synthase: 117289141, 117289665.
- Isomaltose <=> D-Glucose. Isomaltose + H2O <=> alpha-D-Glucose + D-Glucose (R01718, EC 3.2.1.10). Catalysed by sucrase-isomaltase: 117298641.
- 1-Phosphatidyl-1D-myo-inositol 3,5-bisphosphate <=> 1-Phosphatidyl-1D-myo-inositol 3-phosphate. 1-Phosphatidyl-1D-myo-inositol 3,5-bisphosphate + H2O <=> 1-Phosphatidyl-1D-myo-inositol 3-phosphate + Orthophosphate (R12124, EC 3.1.3.-). Catalysed by phosphatidylinositol 3,5-bisphosphate 5-phosphatase: 117297008.
- Polyprenol <=> Dolichol. Dolichol + NADP+ <=> Polyprenol + NADPH + H+ (R12299, EC 1.3.1.94). Catalysed by 3-oxo-5-alpha-steroid 4-dehydrogenase 3 / polyprenol reductase: 117305508.
- Dolichol <=> Dolichyl phosphate. CTP + Dolichol <=> CDP + Dolichyl phosphate (R01018, EC 2.7.1.108). Catalysed by dolichol kinase: 117296005.
- Dolichal <=> ditrans,polycis-Polyprenal. Dolichal + NADP+ <=> ditrans,polycis-Polyprenal + NADPH + H+ (R13444, EC 1.3.1.94). Catalysed by 3-oxo-5-alpha-steroid 4-dehydrogenase 3 / polyprenol reductase: 117305508.
- C22972 <=> C22966 + Hexadecanoic acid. C22972 + H2O <=> C22966 + Hexadecanoic acid (R12687, EC 3.-.-.-). Catalysed by GPI inositol-deacylase: 117292508.
- C22966 <=> C22967. C22966 + H2O <=> C22967 + Unsaturated fatty acid (R13395, EC 3.1.1.-). Catalysed by post-GPI attachment to proteins factor 3: 117299956.
- Daidzin <=> Daidzein. Daidzin + H2O <=> Daidzein + beta-D-Glucose (R13051, EC 3.2.1.21). Catalysed by beta-glucosidase: 117295780.
- 5alpha-Pregnane-3,20-dione <=> 5alpha-Pregnan-17alpha-ol-3,20-dione. 5alpha-Pregnane-3,20-dione + [Reduced NADPH---hemoprotein reductase] + Oxygen <=> 5alpha-Pregnan-17alpha-ol-3,20-dione + [Oxidized NADPH---hemoprotein reductase] + H2O (R13212, EC 1.14.14.19). Catalysed by steroid 17alpha-monooxygenase / 17alpha-hydroxyprogesterone deacetylase: 117299790, 117304840.
- 21-Deoxycortisol <=> 11beta-Hydroxyandrost-4-ene-3,17-dione. 21-Deoxycortisol + [Reduced NADPH---hemoprotein reductase] + Oxygen <=> 11beta-Hydroxyandrost-4-ene-3,17-dione + Acetate + [Oxidized NADPH---hemoprotein reductase] + H2O (R13460, EC 1.14.14.32). Catalysed by steroid 17alpha-monooxygenase / 17alpha-hydroxyprogesterone deacetylase: 117299790, 117304840.
- Acyl-[acyl-carrier protein] + Malonyl-[acyl-carrier protein] <=> 3-Oxoacyl-[acyl-carrier protein] + CO2 + Acyl-carrier protein (R02768, EC 2.3.1.179). Catalysed by 3-oxoacyl-[acyl-carrier-protein] synthase II: 117301833.

[Other genes on the map]
- 117289303: cytochrome b-c1 complex subunit Rieske, mitochondrial-like [K00411; EC 7.1.1.8]
- 117289649: cytochrome c1, heme protein, mitochondrial-like [K00413]
- 117293017: cytochrome b-c1 complex subunit 2, mitochondrial-like [K00415]
- 117297998: cytochrome b-c1 complex subunit 6, mitochondrial-like [K00416]
- 117300982: cytochrome b-c1 complex subunit 7-like [K00417]
- 117293998: cytochrome b-c1 complex subunit 8-like [K00418]
- 117292989: stearoyl-CoA desaturase 5-like [K00507; EC 1.14.19.1]
- 117303660: acyl-CoA desaturase-like [K00507; EC 1.14.19.1]
- 117303900: acyl-CoA desaturase-like [K00507; EC 1.14.19.1]
- 117302711: D-glucuronyl C5-epimerase B-like isoform X1 [K01793; EC 5.1.3.17]
- 117291503: ATP synthase F(0) complex subunit B1, mitochondrial-like [K02127]
- 117288266: ATP synthase lipid-binding protein, mitochondrial-like [K02128]
- 117292613: ATP synthase subunit f, mitochondrial-like [K02130]
- 117301276: ATP synthase-coupling factor 6, mitochondrial-like [K02131]
- 117295870: ATP synthase subunit alpha, mitochondrial-like [K02132]
- 117300130: ATP synthase subunit beta, mitochondrial [K02133; EC 7.1.2.2]
- 117297320: ATP synthase subunit delta, mitochondrial-like [K02134]
- 117307302: ATP synthase subunit gamma, mitochondrial-like [K02136]
- 117296492: ATP synthase subunit O, mitochondrial-like [K02137]
- 117292579: ATP synthase subunit d, mitochondrial-like [K02138]
- 117301604: ATP synthase subunit g, mitochondrial-like [K02140]
- 117300603: V-type proton ATPase subunit H-like isoform X1 [K02144]
- 117301340: V-type proton ATPase catalytic subunit A [K02145; EC 7.1.2.2]
- 117289334: V-type proton ATPase subunit d 1-like [K02146]
- 117295122: V-type proton ATPase subunit B [K02147]
- 117299100: V-type proton ATPase subunit C 1-A-like [K02148]
- 117300208: V-type proton ATPase subunit D-like [K02149]
- 117291694: V-type proton ATPase subunit E-like [K02150]
- 117288147: V-type proton ATPase subunit F-like [K02151]
- 117303478: V-type proton ATPase subunit G-like [K02152]
- 117295153: V-type proton ATPase subunit e 1-like [K02153]
- 117287725: V-type proton ATPase 116 kDa subunit a-like isoform X1 [K02154]
- 117288603: V-type proton ATPase 116 kDa subunit a-like isoform X1 [K02154]
- 117305538: V-type proton ATPase 16 kDa proteolipid subunit [K02155]
- 117292718: cytochrome c oxidase assembly protein COX11, mitochondrial-like [K02258]
- 117289089: cytochrome c oxidase subunit 4 isoform 1, mitochondrial-like [K02263]
- 117296193: cytochrome c oxidase subunit 5A, mitochondrial-like [K02264]
- 117304439: cytochrome c oxidase subunit 5B, mitochondrial-like [K02265]
- 117287828: cytochrome c oxidase subunit 6A, mitochondrial-like [K02266]
- 117293009: cytochrome c oxidase subunit 6B1-like [K02267]
- 117304679: cytochrome c oxidase subunit 6C-like [K02268]
- 117292686: cytochrome c oxidase subunit 7A-related protein, mitochondrial-like [K02270]
- 117292696: cytochrome c oxidase subunit 7A2, mitochondrial-like [K02270]
- 117288315: cytochrome c oxidase subunit 7C, mitochondrial-like [K02272]
- 117294883: fucose mutarotase-like isoform X1 [K02431; EC 5.1.3.29]
- 117293704: glucosamine-6-phosphate isomerase 2-like [K02564; EC 3.5.99.6]
- 117303825: bifunctional heparan sulfate N-deacetylase/N-sulfotransferase 3-like [K02577; EC 3.5.1.-, 2.8.2.8]
- 117303988: bifunctional heparan sulfate N-deacetylase/N-sulfotransferase 4-like [K02578; EC 3.5.1.-, 2.8.2.8]
- 117306364: acetyl-coenzyme A transporter 1-like [K03372; EC 2.3.1.-]
- 117297738: V-type proton ATPase 21 kDa proteolipid subunit-like [K03661]
- 117307160: V-type proton ATPase subunit S1-like [K03662]
- 117290655: internal alternative NAD(P)H-ubiquinone oxidoreductase A1, mitochondrial-like [K03885; EC 1.6.5.9]
- 117296154: NADH dehydrogenase [ubiquinone] iron-sulfur protein 4, mitochondrial-like [K03937]
- 117304506: NADH dehydrogenase [ubiquinone] iron-sulfur protein 5-like [K03938]
- 117289307: NADH dehydrogenase [ubiquinone] iron-sulfur protein 6, mitochondrial-like [K03939]
- 117298409: NADH dehydrogenase [ubiquinone] 1 alpha subcomplex subunit 1-like [K03945]
- 117293416: NADH dehydrogenase [ubiquinone] 1 alpha subcomplex subunit 2-like [K03946]
- 117293118: NADH dehydrogenase [ubiquinone] 1 alpha subcomplex subunit 3-like [K03947]
- 117287789: cytochrome c oxidase subunit NDUFA4-like [K03948]
- 117306878: NADH dehydrogenase [ubiquinone] 1 alpha subcomplex subunit 5-like [K03949]
- 117292586: NADH dehydrogenase [ubiquinone] 1 alpha subcomplex subunit 6-like [K03950]
- 117298092: NADH dehydrogenase [ubiquinone] 1 alpha subcomplex subunit 7-like [K03951]
- 117288400: NADH dehydrogenase [ubiquinone] 1 alpha subcomplex subunit 8-like [K03952]
- 117305064: NADH dehydrogenase [ubiquinone] 1 alpha subcomplex subunit 9, mitochondrial-like [K03953]
- 117300360: NADH dehydrogenase [ubiquinone] 1 alpha subcomplex subunit 10, mitochondrial-like [K03954]
- 117292920: acyl carrier protein, mitochondrial-like [K03955]
- 117297565: NADH dehydrogenase [ubiquinone] 1 alpha subcomplex subunit 11-like [K03956]
- 117291798: NADH dehydrogenase [ubiquinone] 1 beta subcomplex subunit 3-like [K03959]
- 117296658: NADH dehydrogenase [ubiquinone] 1 beta subcomplex subunit 4-like [K03960]
- 117302434: NADH dehydrogenase [ubiquinone] 1 beta subcomplex subunit 5, mitochondrial-like [K03961]
- 117297908: NADH dehydrogenase [ubiquinone] 1 beta subcomplex subunit 6-like [K03962]
- 117297463: NADH dehydrogenase [ubiquinone] 1 beta subcomplex subunit 7-like [K03963]
- 117291762: NADH dehydrogenase [ubiquinone] 1 beta subcomplex subunit 8, mitochondrial-like [K03964]
- 117289178: NADH dehydrogenase [ubiquinone] 1 beta subcomplex subunit 9-like [K03965]
- 117292909: NADH dehydrogenase [ubiquinone] 1 beta subcomplex subunit 10-like [K03966]
- 117293787: NADH dehydrogenase [ubiquinone] 1 subunit C2-like [K03968]
- 117294482: glycosylphosphatidylinositol anchor attachment 1 protein-like isoform X1 [K05289]
